# Folate biosynthesis - kgo
KEGG pathway kgo00790
Organism: kgo
The steps and any description are KEGG's general ones. This genome's genes are matched to them by orthology.
Class: Metabolism > Metabolism of cofactors and vitamins

Reactions:
- 7,8-Dihydroneopterin 3'-triphosphate => 7,8-Dihydroneopterin. 7,8-Dihydroneopterin 3'-triphosphate + 3 H2O <=> 7,8-Dihydroneopterin + 3 Orthophosphate (R04620, EC 3.1.3.1). Catalysed by alkaline phosphatase: CEW81_19210.
- Dihydrofolate <=> Tetrahydrofolate. Tetrahydrofolate + NAD+ <=> Dihydrofolate + NADH + H+ (R00936, EC 1.5.1.3). Catalysed by dihydrofolate reductase: folA (CEW81_20860); dihydromonapterin reductase / dihydrofolate reductase: CEW81_12860.
- Dihydrofolate <=> Tetrahydrofolate. Tetrahydrofolate + NADP+ <=> Dihydrofolate + NADPH + H+ (R00939, EC 1.5.1.3). Catalysed by dihydrofolate reductase: folA; dihydromonapterin reductase / dihydrofolate reductase: CEW81_12860.
- 7,8-Dihydroneopterin 3'-triphosphate => 6-Carboxy-5,6,7,8-tetrahydropterin. 7,8-Dihydroneopterin 3'-triphosphate + H2O <=> 6-Carboxy-5,6,7,8-tetrahydropterin + Acetaldehyde + Triphosphate (R09959, EC 4.1.2.50). Catalysed by 6-pyruvoyltetrahydropterin/6-carboxytetrahydropterin synthase: queD (CEW81_05075).
- 7-Cyano-7-carbaguanine => 7-Aminomethyl-7-carbaguanine. 7-Aminomethyl-7-carbaguanine + 2 NADP+ <=> 7-Cyano-7-carbaguanine + 2 NADPH + 2 H+ (R07605, EC 1.7.1.13). Catalysed by 7-cyano-7-deazaguanine reductase: CEW81_04985.
- 7,8-Dihydroneopterin 3'-triphosphate => 6-Pyruvoyltetrahydropterin. 7,8-Dihydroneopterin 3'-triphosphate <=> 6-Pyruvoyltetrahydropterin + Triphosphate (R04286, EC 4.2.3.12). Catalysed by 6-pyruvoyltetrahydropterin/6-carboxytetrahydropterin synthase: queD.
- (8S)-3',8-Cyclo-7,8-dihydroguanosine 5'-triphosphate => Precursor Z. (8S)-3',8-Cyclo-7,8-dihydroguanosine 5'-triphosphate + H2O <=> Precursor Z + Diphosphate (R11372, EC 4.6.1.17). Catalysed by cyclic pyranopterin monophosphate synthase: moaC (CEW81_17060).
- Precursor Z => Molybdopterin. Precursor Z + 2 Thiocarboxy-[sulfur-carrier protein] <=> Molybdopterin + 2 Sulfur-carrier protein (R09395, EC 2.8.1.12). Catalysed by molybdopterin synthase catalytic subunit: moaE (CEW81_17050).
- Molybdopterin => Adenylated molybdopterin. ATP + Molybdopterin <=> Diphosphate + Adenylated molybdopterin (R09726, EC 2.7.7.75). Catalysed by molybdopterin adenylyltransferase: moaB (CEW81_17065); molybdopterin adenylyltransferase: CEW81_21040.
- 7,8-Dihydroneopterin 3'-triphosphate <=> 7,8-Dihydromonapterin 3'-triphosphate (R11082, EC 5.1.99.7). Catalysed by D-erythro-7,8-dihydroneopterin triphosphate epimerase: CEW81_07545.
- 7,8-Dihydromonapterin => 5,6,7,8-Tetrahydromonapterin. 5,6,7,8-Tetrahydromonapterin + NADP+ <=> 7,8-Dihydromonapterin + NADPH + H+ (R11019, EC 1.5.1.50). Catalysed by dihydromonapterin reductase / dihydrofolate reductase: CEW81_12860.
- Dihydrofolate <=> Folate. Dihydrofolate + NAD+ <=> Folate + NADH + H+ (R02235, EC 1.5.1.3). Catalysed by dihydrofolate reductase: folA.
- Folate => Tetrahydrofolate. Tetrahydrofolate + 2 NAD+ <=> Folate + 2 NADH + 2 H+ (R00937, EC 1.5.1.3). Catalysed by dihydrofolate reductase: folA.
- Folate => Tetrahydrofolate. Tetrahydrofolate + 2 NADP+ <=> Folate + 2 NADPH + 2 H+ (R00940, EC 1.5.1.3). Catalysed by dihydrofolate reductase: folA.
- Dihydrofolate <=> Folate. Dihydrofolate + NADP+ <=> Folate + NADPH + H+ (R02236, EC 1.5.1.3). Catalysed by dihydrofolate reductase: folA.
- 7,8-Dihydrobiopterin => Tetrahydrobiopterin. Tetrahydrobiopterin + NADP+ <=> 7,8-Dihydrobiopterin + NADPH + H+ (R11765, EC 1.5.1.3). Catalysed by dihydrofolate reductase: folA.
